beta-alanine degradation II in an organism or community that the file does not name
Subsystem of azospira_genomic (mishakula-group/community_sampling), a genome-scale metabolic model of an organism or community that the file does not name. It holds 3 reactions and 1 gene.
The model file names no subsystems; reactions are grouped by the subsystem or pathway that their identifiers have in BiGG, VMH, KEGG or MetaCyc, so a group may be only a fragment of its pathway.

1. 3-Oxopropanoate:NAD+ oxidoreductase (decarboxylating, CoA-acetylating), EC 1.2.1.18
   NAD0 [oryzae_c] + CoA0 [oryzae_c] + 3-Oxopropanoate0 [oryzae_c] + 0.01 oryzae_MMSAD3_oryzae_c upper bound [fraction_reaction] → CO20 [oryzae_c] + NADH0 [oryzae_c] + Acetyl-CoA0 [oryzae_c]
   Genes: oryzae_NC_016616_1_445448_444015
   KEGG R00705; MetaNetX MNXR101665

2. 3-Oxopropanoate:NADP+ oxidoreductase (decarboxylating, CoA-acetylating), EC 1.2.1.18
   NADP0 [oryzae_c] + CoA0 [oryzae_c] + 3-Oxopropanoate0 [oryzae_c] + 0.01 oryzae_rxn00502_oryzae_c0_oryzae_c upper bound [fraction_reaction] → CO20 [oryzae_c] + NADPH0 [oryzae_c] + Acetyl-CoA0 [oryzae_c]
   Genes: oryzae_NC_016616_1_445448_444015
   KEGG R00706; MetaNetX MNXR106650

3. 3-oxopropanoate:NADP+ oxidoreductase (CoA-malonylating), EC 1.2.1.18
   NADP0 [oryzae_c] + CoA0 [oryzae_c] + 3-Oxopropanoate0 [oryzae_c] + 0.01 oryzae_rxn00532_oryzae_c0_oryzae_c upper bound [fraction_reaction] ⇌ H+0 [oryzae_c] + NADPH0 [oryzae_c] + Malonyl-CoA0 [oryzae_c] + 0.01 oryzae_rxn00532_oryzae_c0_oryzae_c lower bound [fraction_reaction]
   Genes: oryzae_NC_016616_1_445448_444015
   KEGG R00740; MetaNetX MNXR106663